Path2Models BMID000000142671: Selenocompound metabolism
Organism: Bacillus subtilis BEST7613
8 reactions and 18 genes.
The model assigns no subsystems; reactions are grouped by the KEGG pathway of their KEGG reaction, so a group may be only a fragment of its pathway. Arrows are two-way because the pipeline did not curate directions.

reaction | equation | compartment | EC | gene rule | PMID
MNXR15372_i: Hydrogen selenide:NADP+ oxidoreductase | 2 H(+) + 3 H2O + 3 NADP(+) + hydrogen selenide ⇌ 5 H(+) + selenous acid + 3 NADPH | intracellular | 1.8.1.2, 1.8.1.9 | BEST7613_0326 or BEST7613_1332 or BEST7613_3848 or BEST7613_6349 or BEST7613_6624 | -
MNXR57189_i: L-selenocysteine selenide-lyase (L-alanine-forming) | H(+) + L-alanine zwitterion + an oxidized electron acceptor + hydrogen selenide ⇌ AH2 + L-selenocysteine zwitterion | intracellular | 4.4.1.16 | BEST7613_4928 or BEST7613_6409 | -
MNXR55908_i: ATP:selenate adenylyltransferase | 2 H(+) + selenic acid + ATP ⇌ 2 H(+) + diphosphate(3-) + adenosine 5'-phosphoselenate | intracellular | 2.7.7.4 | BEST7613_1077 or BEST7613_3275 or BEST7613_6019 | -
MNXR59708_i: Selenomethionine:tRNAMet ligase (AMP-forming) | diphosphate(3-) + AMP + Sem-tRNA(Met) ⇌ L-selenomethionine + ATP + tRNA(Met) | intracellular | 6.1.1.10 | BEST7613_0038 or BEST7613_5108 | -
MNXR61122_i: 5-methyltetrahydropteroyltri-L-glutamate:L-selenohomocysteine Se-methyltransferase | 5 H(+) + L-selenomethionine + tetrahydropteroyltri-L-glutamate(4-) ⇌ 5 H(+) + selenohomocysteine + 5-methyltetrahydropteroyltri-L-glutamate(4-) | intracellular | 2.1.1.13, 2.1.1.14 | BEST7613_3022 or BEST7613_5038 or BEST7613_7048 | -
MNXR15847_i: Selenocystathionine L-homocysteine-lyase (deaminating) | 2 H(+) + NH4(+) + pyruvate + selenohomocysteine ⇌ 2 H(+) + L-selenocystathionine + H2O | intracellular | 4.4.1.8 | BEST7613_1179 or BEST7613_4225 or BEST7613_6282 | -
MNXR61123_i: Se-methyl-L-selenocysteine methaneselenol-lyase (deaminating; pyruvate-forming) | H2O + Se-methyl-L-selenocysteine zwitterion ⇌ NH4(+) + pyruvate + methylselenol | intracellular | 4.4.1.16 | BEST7613_4928 or BEST7613_6409 | -
MNXR61128_i: methaneselenol:NADP+ oxidoreductase | 2 H2O + 2 NADP(+) + methylselenol ⇌ 2 H(+) + Methylselenic acid + 2 NADPH | intracellular | 1.8.1.9 | BEST7613_0326 or BEST7613_1332 or BEST7613_3848 or BEST7613_6349 or BEST7613_6624 | -